AGORA 1.03 Staphylococcus equorum subsp. equorum Mu2: Reactions with no subsystem
Organism: Staphylococcus equorum subsp. equorum Mu2
11 reactions and 20 genes.

reaction | equation | compartment | EC | gene rule | PMID
ATPS4: ATP synthase (four protons for one ATP) | ADP [cytosol] + 4 H+ [extracellular space] + phosphate [cytosol] → ATP [cytosol] + H2O [cytosol] + 3 H+ [cytosol] | several | - | 1159488.5.peg.203 and 1159488.5.peg.204 and 1159488.5.peg.205 and 1159488.5.peg.206 and 1159488.5.peg.207 and 1159488.5.peg.208 and 1159488.5.peg.209 and 1159488.5.peg.210 | -
CYTBD: cytochrome oxidase bd (ubiquinol-8: 2 protons) | 2 H+ [cytosol] + 0.5 O2 [cytosol] + Ubiquinol-8 [cytosol] → H2O [cytosol] + 2 H+ [extracellular space] + Ubiquinone-8 [cytosol] | several | - | 1159488.5.peg.1940 and 1159488.5.peg.1941 | -
CYTB_B3: menaquinol oxidase (7:2 protons) | 4 H+ [cytosol] + Menaquinol 7 [cytosol] + 0.5 O2 [cytosol] → H2O [cytosol] + 4 H+ [extracellular space] + Menaquinone 7 [cytosol] | several | - | g.24945.CDS.1160 and g.24945.CDS.1558 and g.24945.CDS.1882 and g.24945.CDS.1611 | -
HYD1: hydrogenase (ubiquinone-8: 2 protons) | Hydrogen [cytosol] + 2 H+ [cytosol] + Ubiquinone-8 [cytosol] → 2 H+ [extracellular space] + Ubiquinol-8 [cytosol] | several | - | g.24945.CDS.1575 and unknown genes | -
NADH5: NADH dehydrogenase (ubiquinone-8 ) | H+ + NADH + Ubiquinone-8 → NAD+ + Ubiquinol-8 | cytosol | - | (g.24945.CDS.1138 or g.24945.CDS.1539) or g.24945.CDS.1933 | -
NADH9: NADH dehydrogenase (demethylmenaquinone-8 & 0 protons) | 2-Demethylmenaquinone 8 + H+ + NADH → 2-Demethylmenaquinol 8 + NAD+ | cytosol | - | (g.24945.CDS.1138 or g.24945.CDS.1539) or g.24945.CDS.1933 | -
NTRIR2x: nitrite Reductase (NADH) | 5 H+ + 3 NADH + Nitrite → 2 H2O + 3 NAD+ + Ammonium | cytosol | 1.7.1.15, 1.7.1.4 | 1159488.5.peg.488 and 1159488.5.peg.489 | -
NTRIR2y: Nitrite reductase (NADP) | 5 H+ + 3 NADPH + Nitrite → 2 H2O + 3 NADP+ + Ammonium | cytosol | 1.7.1.4 | 1159488.5.peg.488 and 1159488.5.peg.489 | -
CYTBD2: cytochrome oxidase bd (menaquinol-8: 2 protons) | 2 H+ [cytosol] + Menaquinol 8 [cytosol] + 0.5 O2 [cytosol] → H2O [cytosol] + 2 H+ [extracellular space] + Menaquinone 8 [cytosol] | several | - | 1159488.5.peg.1940 and 1159488.5.peg.1941 | -
NADH10: NADH dehydrogenase (menaquinone-8 & 0 protons) | H+ + Menaquinone 8 + NADH → Menaquinol 8 + NAD+ | cytosol | - | (g.24945.CDS.1138 or g.24945.CDS.1539) or g.24945.CDS.1933 | -
biomass047 | 0.0079397 10-Formyltetrahydrofolate + 0.0079397 2-Demethylmenaquinone 8 + 0.0079397 5-Methyltetrahydrofolate + 0.0079397 acyl carrier protein + 0.0018061 Peptidoglycan polymer (n subunits) + 0.0079397 Adenosylcobalamin + 0.0018061 Anteisoheptadecanoyllipoteichoic acid (n=24), linked, unsubstituted + 0.0018061 Anteisoheptadecanoyllipoteichoic acid (n=24), linked, N-acetyl-D-glucosamine + 0.0018061 Anteisoheptadecanoyllipoteichoic acid (n=24), linked, D-alanine substituted + 0.0018061 Anteisoheptadecanoyllipoteichoic acid (n=24), linked, glucose substituted + 0.26756 L-alanine + 0.0079397 S-Adenosyl-L-methionine + 0.1934 L-argininium(1+) + 0.14833 L-asparagine + 0.14833 L-aspartate(1-) + 41.2914 ATP + 0.0079397 calcium(2+) + 0.0079397 Chloride + 0.0085871 cardiolipin (tetraoctadecanoyl, n-C18:0) + 0.0085871 cardiolipin (14-methyl-hexadecanoyl, anteiso-C17) + 0.0085871 cardiolipin (15-methyl-hexadecanoyl, iso-C17) + 0.0079397 CoA + 0.0079397 Co2+ + 0.026124 CTP + 0.0079397 Cu2+ + 0.056954 L-cysteine + 0.018061 dATP + 0.0088173 dCTP + 0.0088173 dGTP + DNA replication + 0.018061 dTTP + 0.0079397 FAD + 0.0079397 Fe2+ + 0.0079397 Fe3+ + 0.26101 L-glutamine + 0.26101 L-glutamate(1-) + 0.40933 Glycine + 0.0018061 glycerol teichoic acid (n=45), linked, unsubstituted + 0.0018061 glycerol teichoic acid (n=45), linked, D-ala substituted + 0.0018061 glycerol teichoic acid (n=45), linked, glucose substituted + 0.0079397 Reduced glutathione + 0.042403 GTP + 41.257 H+ + 0.081948 L-histidine + 0.0018061 Isoheptadecanoyllipoteichoic acid (n=24), linked, unsubstituted + 0.0018061 Isoheptadecanoyllipoteichoic acid (n=24), linked, N-acetyl-D-glucosamine + 0.0018061 Isoheptadecanoyllipoteichoic acid (n=24), linked, D-alanine substituted + 0.0018061 Isoheptadecanoyllipoteichoic acid (n=24), linked, glucose substituted + 0.27043 L-isoleucine + 0.0079397 potassium + 0.34746 L-leucine + 0.3237 L-lysinium(1+) + 0.1135 L-methionine + 0.0079397 magnesium + 0.0079397 Mn2+ + 0.0079397 Menaquinone 8 + 0.0079397 NAD+ + 0.0079397 NADP+ + 0.0085871 phosphatidylethanolamine (dioctadecanoyl, n-C18:0) + 0.0085871 Phosphatidylethanolamine (14-methyl-hexadecanoyl, anteiso-C17) + 0.0085871 Phosphatidylethanolamine (15-methyl-hexadecanoyl, iso-C17) + 0.0085871 Phosphatidylglycerol (dioctadecanoyl, n-C18:0) + 0.0085871 Phosphatidylglycerol (14-methyl-hexadecanoyl, anteiso-C17) + 0.0085871 Phosphatidylglycerol (15-methyl-hexadecanoyl, iso-C17) + 0.17619 L-phenylalanine + 0.0079397 Protoheme + 0.16103 L-proline + Protein biosynthesis + 0.0079397 Putrescine + 0.0079397 Pyridoxal 5-phosphate + 0.0079397 Ubiquinone-8 + 0.0079397 Riboflavin + RNA transcription + 0.21675 L-serine + 0.0079397 Siroheme + 0.0079397 sulfate + 0.0079397 Spermidine + 0.0018061 Stearoyllipoteichoic acid (n=24), linked, unsubstituted + 0.0018061 Stearoyllipoteichoic acid (n=24), linked, N-acetyl-D-glucosamine + 0.0018061 Stearoyllipoteichoic acid (n=24), linked, D-alanine substituted + 0.0018061 Stearoyllipoteichoic acid (n=24), linked, glucose substituted + 0.0018061 minor teichoic acid (acetylgalactosamine glucose phosphate, n=30) + 0.0079397 5,6,7,8-Tetrahydrofolate + 0.0079397 Thiamine diphosphate + 0.18684 L-threonine + 0.054496 L-tryptophan + 0.11104 L-tyrosine + 0.0018061 Undecaprenyl diphosphate + 0.028225 UTP + 0.30772 L-valine + 0.0079397 Zinc → 0.0072242 Peptidoglycan polymer (n-1 subunits) + 41.257 ADP + 0.0079397 apoprotein + Produced biomass + 0.0079397 Cobinamide + 0.0079397 5,6-Dimethylbenzimidazole + 45.354 H2O + 41.2491 phosphate + 0.1849 Diphosphate | cytosol | - | - | -

Genes: 1159488.5.peg.203, 1159488.5.peg.204, 1159488.5.peg.205, 1159488.5.peg.206, 1159488.5.peg.207, 1159488.5.peg.208, 1159488.5.peg.209, 1159488.5.peg.210, 1159488.5.peg.1940, 1159488.5.peg.1941, g.24945.CDS.1160, g.24945.CDS.1558, g.24945.CDS.1882, g.24945.CDS.1611, g.24945.CDS.1575, g.24945.CDS.1138, g.24945.CDS.1539, g.24945.CDS.1933, 1159488.5.peg.488, 1159488.5.peg.489